DF (cumbof/muODE): pyruvate fermentation to isobutanol (engineered)
Organism: an organism or community that the file does not name
39 reactions and 9 genes.

1. Ethanol:NAD+ oxidoreductase (rxn00543_c0), EC 1.1.1.1
   NAD + Ethanol <-> H+ + NADH + Acetaldehyde  (cytosol)
   Genes: CP102279_1_1217 or CP102279_1_1514 or CP102279_1_366
   KEGG R00754; MetaNetX MNXR95725

2. Glycerol:NAD+ oxidoreductase (rxn00763_c0), EC 1.1.1.1
   NAD + Glycerol <-> H+ + NADH + D-Glyceraldehyde  (cytosol)
   Genes: CP102279_1_1217 or CP102279_1_1285 or CP102279_1_1514 or CP102279_1_366 or CP102279_1_879
   KEGG R01036; MetaNetX MNXR95709

3. Retinol:NAD+ oxidoreductase (rxn01530_c0), EC 1.1.1.1
   NAD + Retinol <-> H+ + NADH + Retinal  (cytosol)
   Genes: CP102279_1_1217 or CP102279_1_1514 or CP102279_1_366
   KEGG R02124; MetaNetX MNXR103439

4. (R)-Mevalonate:NAD+ oxidoreductase (rxn01608_c0), EC 1.1.1.1
   NADH + Mevaldate -> NAD + Mevalonic acid  (cytosol)
   Genes: CP102279_1_1217 or CP102279_1_1514 or CP102279_1_366
   KEGG R02246; MetaNetX MNXR107403

5. Propane-1,3-diol:NAD+ 1-oxidoreductase (rxn01710_c0), EC 1.1.1.1
   H+ + NADH + Propanal <-> NAD + Optal  (cytosol)
   Genes: CP102279_1_1217 or CP102279_1_1514 or CP102279_1_366
   KEGG R02377; MetaNetX MNXR95727

6. Phenylethylalcohol:NAD+ oxidoreductase (rxn01902_c0), EC 1.1.1.1
   NAD + 2-phenylethanol <-> H+ + NADH + alpha-Tolualdehyde  (cytosol)
   Genes: CP102279_1_1217 or CP102279_1_1514 or CP102279_1_366
   KEGG R02611; MetaNetX MNXR95722

7. 4-Hydroxyphenylethanol:NAD+ oxidoreductase (rxn02996_c0), EC 1.1.1.1
   NAD + Tyrosol <-> H+ + NADH + 4-Hydroxyphenylacetaldehyde  (cytosol)
   Genes: CP102279_1_1217 or CP102279_1_1514 or CP102279_1_366
   KEGG R04304; MetaNetX MNXR108795

8. rxn03282 (rxn03282_c0), EC 1.1.1.1
   NAD + 5beta-Cholestane-3alpha,7alpha,26-triol <-> H+ + NADH + 3alpha,7alpha-Dihydroxy-5beta-cholestan-26-al  (cytosol)
   Genes: CP102279_1_1217 or CP102279_1_1514 or CP102279_1_366
   KEGG R04805; MetaNetX MNXR109129

9. 3,4-Dihydroxyphenylethyleneglycol:NAD+ oxidoreductase (rxn03333_c0), EC 1.1.1.1
   NAD + 3,4-Dihydroxyphenylethyleneglycol <-> H+ + NADH + 3,4-Dihydroxymandelaldehyde  (cytosol)
   Genes: CP102279_1_1217 or CP102279_1_1514 or CP102279_1_366
   KEGG R04880; MetaNetX MNXR94833

10. 3-Methylbutanol:NAD(P) oxidoreductase (rxn03955_c0), EC 1.1.1.1
   NAD + Isoamyl alcohol <-> H+ + NADH + 3-Methylbutanal  (cytosol)
   Genes: CP102279_1_1217 or CP102279_1_1514 or CP102279_1_366
   MetaNetX MNXR95720

11. 1-hydroxymethylnaphthalene:NAD+ oxidoreductase (rxn04726_c0), EC 1.1.1.1
   NAD + 1-Naphthalenemethanol <-> H+ + NADH + 1-Naphthaldehyde  (cytosol)
   Genes: CP102279_1_1217 or CP102279_1_1514 or CP102279_1_366
   KEGG R06917; MetaNetX MNXR110642

12. (2-naphthyl)methanol:NAD+ oxidoreductase (rxn04736_c0), EC 1.1.1.1
   NAD + (2-Naphthyl)methanol <-> H+ + NADH + 2-Naphthaldehyde  (cytosol)
   Genes: CP102279_1_1217 or CP102279_1_1514 or CP102279_1_366
   KEGG R06927; MetaNetX MNXR110652

13. Trichloroethanol:NAD+ oxidoreductase (rxn04908_c0), EC 1.1.1.1
   H+ + NADH + Chloral hydrate -> H2O + NAD + Trichloroethanol  (cytosol)
   Genes: CP102279_1_1217 or CP102279_1_1514 or CP102279_1_366
   KEGG R07105; MetaNetX MNXR110813

14. alcophosphamide:NAD+ oxidoreductase (rxn11809_c0), EC 1.1.1.1
   H+ + NADH + Aldophosphamide <-> NAD + Alcophosphamide  (cytosol)
   Genes: CP102279_1_1217 or CP102279_1_1514 or CP102279_1_366
   KEGG R08281; MetaNetX MNXR111836

15. 2-phenyl-1,3-propanediol monocarbamate:NAD+ oxidoreductase (rxn11834_c0), EC 1.1.1.1
   NAD + 2-Phenyl-1,3-propanediol monocarbamate <-> H+ + NADH + 3-Carbamoyl-2-phenylpropionaldehyde  (cytosol)
   Genes: CP102279_1_1217 or CP102279_1_1514 or CP102279_1_366
   KEGG R08306; MetaNetX MNXR111858

16. 4-hydroxy-5-phenyltetrahydro-1,3-oxazin-2-one:NAD+ oxidoreductase (rxn11838_c0), EC 1.1.1.1
   NAD + 4-Hydroxy-5-phenyltetrahydro-1,3-oxazin-2-one <-> H+ + NADH + 5-Phenyl-1,3-oxazinane-2,4-dione  (cytosol)
   Genes: CP102279_1_1217 or CP102279_1_1514 or CP102279_1_366
   KEGG R08310; MetaNetX MNXR111862

17. 3-Methyl-2-oxobutanoate decarboxylase (rxn13203_c0), EC 4.1.1.72
   CO2 + 2-methylpropanal -> H+ + 3-Methyl-2-oxobutanoate  (cytosol)
   MetaNetX MNXR94922

18. aldehyde dehydrogenase (isobutyl alcohol, NAD) (rxn13224_c0), EC 1.1.1.1
   H+ + NADH + 2-methylpropanal -> NAD + Isobutyl alcohol  (cytosol)
   Genes: CP102279_1_1217 or CP102279_1_1514 or CP102279_1_366
   MetaNetX MNXR95718

19. trans-3-Chloro-2-propene-1-ol:NAD+ oxidoreductase (rxn14054_c0), EC 1.1.1.1
   NAD + trans-3-Chloro-2-propene-1-ol <-> H+ + NADH + 3-Chloroallyl aldehyde  (cytosol)
   Genes: CP102279_1_1217 or CP102279_1_1514 or CP102279_1_366
   KEGG R05233; MetaNetX MNXR109409

20. cis-3-Chloro-2-propene-1-ol:NAD+ oxidoreductase (rxn14089_c0), EC 1.1.1.1
   NAD + cis-3-Chloro-2-propene-1-ol <-> H+ + NADH + cis-3-Chloroallyl aldehyde  (cytosol)
   Genes: CP102279_1_1217 or CP102279_1_1514 or CP102279_1_366
   KEGG R05234; MetaNetX MNXR109410

21. (R)-2,3-Dihydroxy-3-methylbutanoate:NADP+ oxidoreductase (isomerizing) (rxn15466_c0), EC 1.1.1.86
   NADP + (2R)-2,3-dihydroxy-3-methylbutanoate <-> H+ + NADPH + (2S)-2-hydroxy-2-methyl-3-oxobutanoate  (cytosol)
   Genes: CP102279_1_1674

22. (S)-2-Acetolactate pyruvate-lyase (carboxylating) (rxn15491_c0), EC 2.2.1.6
   TPP + (2S)-2-hydroxy-2-methyl-3-oxobutanoate <-> Pyruvate + 2-Hydroxyethyl-ThPP  (cytosol)
   Genes: CP102279_1_1212 or CP102279_1_1707

23. pyruvate:pyruvate acetaldehydetransferase (decarboxylating) (rxn00003_c0), EC 2.2.1.6
   H+ + 2 Pyruvate -> CO2 + ALCTT  (cytosol)
   Genes: CP102279_1_1212 or CP102279_1_1707
   KEGG R00006; MetaNetX MNXR106335

24. 2-Acetolactate pyruvate-lyase (carboxylating) (rxn02185_c0), EC 2.2.1.6
   ALCTT + TPP <-> Pyruvate + 2-Hydroxyethyl-ThPP  (cytosol)
   Genes: CP102279_1_1212 or CP102279_1_1707
   KEGG R03050; MetaNetX MNXR107912

25. pyruvate:thiamin diphosphate acetaldehydetransferase (decarboxylating) (rxn00011_c0), EC 2.2.1.6
   H+ + Pyruvate + TPP -> CO2 + 2-Hydroxyethyl-ThPP  (cytosol)
   Genes: CP102279_1_1212 or CP102279_1_1707
   KEGG R00014; MetaNetX MNXR102428

26. (S)-2-Aceto-2-hydroxybutanoate pyruvate-lyase (carboxylating) (rxn03194_c0), EC 2.2.1.6
   2-Hydroxyethyl-ThPP + 2-Oxobutyrate <-> TPP + 2-Aceto-2-hydroxybutanoate  (cytosol)
   Genes: CP102279_1_1212 or CP102279_1_1707

27. (S)-2-Aceto-2-hydroxybutanoate:NADP+ oxidoreductase (isomerizing) (rxn03436_c0), EC 1.1.1.86
   2-Aceto-2-hydroxybutanoate <-> (R)-3-Hydroxy-3-methyl-2-oxopentanoate  (cytosol)
   Genes: CP102279_1_1674

28. (R)-2,3-Dihydroxy-3-methylpentanoate:NADP+ oxidoreductase (isomerizing) (rxn03435_c0), EC 1.1.1.86
   NADP + 2,3-Dihydroxy-3-methylvalerate <-> H+ + NADPH + (R)-3-Hydroxy-3-methyl-2-oxopentanoate  (cytosol)
   Genes: CP102279_1_1674

29. ketol-acid reductoisomerase (2-Acetolactate) (rxn08764_c0), EC 1.1.1.86
   H+ + NADPH + 2-Aceto-2-hydroxybutanoate <-> NADP + 2,3-Dihydroxy-3-methylvalerate  (cytosol)
   Genes: CP102279_1_1674

30. (R)-2,3-Dihydroxy-3-methylpentanoate hydro-lyase (rxn03437_c0), EC 4.2.1.9
   2,3-Dihydroxy-3-methylvalerate -> H2O + 3MOP  (cytosol)
   Genes: CP102279_1_1708

31. (3S)-3-Methyl-2-oxopentanoate carboxy-lyase (rxn02748_c0), EC 4.1.1.72
   H+ + 3MOP -> CO2 + 2-Methylbutanal  (cytosol)
   KEGG R03894; MetaNetX MNXR94925

32. dihydroxy-acid dehydratase (2,3-dihydroxy-3-methylpentanoate) (rxn09889_c0), EC 4.2.1.9
   2,3-Dihydroxy-3-methylvalerate -> H2O + (R)-2-Oxo-3-methylpentanoate  (cytosol)
   Genes: CP102279_1_1708

33. pyruvate:2-oxobutanoate acetaldehydetransferase (decarboxylating) (rxn08043_c0), EC 2.2.1.6
   H+ + Pyruvate + 2-Oxobutyrate -> CO2 + 2-Aceto-2-hydroxybutanoate  (cytosol)
   Genes: CP102279_1_1212 or CP102279_1_1707

34. pyruvate:pyruvate acetaldehydetransferase (decarboxylating) (rxn15021_c0), EC 2.2.1.6
   H+ + 2 Pyruvate -> CO2 + (2S)-2-hydroxy-2-methyl-3-oxobutanoate  (cytosol)
   Genes: CP102279_1_1212 or CP102279_1_1707

35. (S)-2-Acetolactate methylmutase (rxn15511_c0), EC 1.1.1.86
   (2S)-2-hydroxy-2-methyl-3-oxobutanoate <-> 2-Oxo-3-hydroxyisovalerate  (cytosol)
   Genes: CP102279_1_1674

36. (R)-2,3-Dihydroxy-3-methylbutanoate:NADP+ oxidoreductase (isomerizing) (rxn03068_c0), EC 1.1.1.86
   NADP + 2,3-Dihydroxy-isovalerate <-> H+ + NADPH + 2-Oxo-3-hydroxyisovalerate  (cytosol)
   Genes: CP102279_1_1674

37. 2,3-Dihydroxy-3-methylbutanoate:NADP+ oxidoreductase (isomerizing) (rxn02186_c0), EC 1.1.1.86
   H+ + ALCTT + NADPH -> NADP + 2,3-Dihydroxy-isovalerate  (cytosol)
   Genes: CP102279_1_1674
   KEGG R03051; MetaNetX MNXR107913

38. 2,3-Dihydroxy-3-methylbutanoate hydro-lyase (rxn00898_c0), EC 4.2.1.9
   2,3-Dihydroxy-isovalerate -> H2O + 3-Methyl-2-oxobutanoate  (cytosol)
   Genes: CP102279_1_1708
   KEGG R01209; MetaNetX MNXR106867

39. (R)-2,3-Dihydroxy-3-methylbutanoate hydro-lyase (rxn15467_c0), EC 4.2.1.9
   (2R)-2,3-dihydroxy-3-methylbutanoate -> H2O + 3-Methyl-2-oxobutanoate  (cytosol)
   Genes: CP102279_1_1708

Genes: CP102279_1_1212, CP102279_1_1707, CP102279_1_1217, CP102279_1_1514, CP102279_1_366, CP102279_1_1285, CP102279_1_879, CP102279_1_1708, CP102279_1_1674